Transport [m, mm] in Saccharomyces cerevisiae S288C
Subsystem of GECKO model of The Consensus Genome-Scale Metabolic Model of Yeast (SchubertP/DeleteriousGenes), a genome-scale metabolic model of Saccharomyces cerevisiae S288C. It holds 11 reactions and 3 genes.

1. CMP transport, mitochondrion-mitochondrial membrane (tx_cmp_m2mm)
   CMP [mitochondrion] + 0.327133 Mitochondrial pyrimidine nucleotide transporter RIM2 [cytoplasm] => CMP [mitochondrial membrane]
   Genes: RIM2
   MetaNetX MNXR96806

2. glycerol 3-phosphate transport, mitochondrion-mitochondrial membrane (tx_glyc3p_m2mm)
   glycerol 3-phosphate [mitochondrion] <=> glycerol 3-phosphate [mitochondrial membrane]
   MetaNetX MNXR100308

3. H+ transport, mitochondrion-mitochondrial membrane (tx_h_m2mm)
   H+ [mitochondrion] <=> H+ [mitochondrial membrane]
   MetaNetX MNXR100765

4. diphosphate transport, mitochondrion-mitochondrial membrane (tx_ppi_m2mm)
   diphosphate [mitochondrion] <=> diphosphate [mitochondrial membrane]
   MetaNetX MNXR103112

5. phosphate transport, mitochondrion-mitochondrial membrane (iso1) (tx_pi_m2mm_iso1)
   phosphate [mitochondrion] + 0.260513 Mitochondrial phosphate carrier protein 2 [cytoplasm] => phosphate [mitochondrial membrane]
   Genes: PIC2
   MetaNetX MNXR102871

6. phosphate transport, mitochondrion-mitochondrial membrane (iso2) (tx_pi_m2mm_iso2)
   phosphate [mitochondrion] + 0.254949 Mitochondrial phosphate carrier protein [cytoplasm] => phosphate [mitochondrial membrane]
   Genes: MIR1
   MetaNetX MNXR102871

7. CMP transport, mitochondrion-mitochondrial membrane (rev) (tx_cmp_m2mm_REV)
   CMP [mitochondrial membrane] + 0.327133 Mitochondrial pyrimidine nucleotide transporter RIM2 [cytoplasm] => CMP [mitochondrion]
   Genes: RIM2
   MetaNetX MNXR96806

8. phosphate transport, mitochondrion-mitochondrial membrane (iso1) (rev) (tx_pi_m2mm_iso1_REV)
   phosphate [mitochondrial membrane] + 0.260513 Mitochondrial phosphate carrier protein 2 [cytoplasm] => phosphate [mitochondrion]
   Genes: PIC2
   MetaNetX MNXR102871

9. phosphate transport, mitochondrion-mitochondrial membrane (iso2) (rev) (tx_pi_m2mm_iso2_REV)
   phosphate [mitochondrial membrane] + 0.254949 Mitochondrial phosphate carrier protein [cytoplasm] => phosphate [mitochondrion]
   Genes: MIR1
   MetaNetX MNXR102871

10. CTP transport, mitochondrion-mitochondrial membrane (tx_ctp_m2mm)
   CTP [mitochondrion] + 0.327133 Mitochondrial pyrimidine nucleotide transporter RIM2 [cytoplasm] => CTP [mitochondrial membrane]
   Genes: RIM2
   MetaNetX MNXR96946

11. CTP transport, mitochondrion-mitochondrial membrane (rev) (tx_ctp_m2mm_REV)
   CTP [mitochondrial membrane] + 0.327133 Mitochondrial pyrimidine nucleotide transporter RIM2 [cytoplasm] => CTP [mitochondrion]
   Genes: RIM2
   MetaNetX MNXR96946